One subsystem of Pseudomonas putida KT2440 (matthiaskoenig/cy3sbml), a genome-scale metabolic model of Pseudomonas putida KT2440: 32 reactions.
The model file names no subsystems; reactions are grouped by the subsystem or pathway that their identifiers have in BiGG, VMH, KEGG or MetaCyc, so a group may be only a fragment of its pathway.

1. acetylornithine deacetylase, EC 3.5.1.14, 3.5.1.16
   N2-Acetyl-L-ornithine + H2O => Acetate + Ornithine  (cytosol)

2. ornithine carbamoyltransferase, EC 2.1.3.3
   Carbamoyl phosphate + Ornithine <=> L-Citrulline + H+ + Phosphate  (cytosol)

3. argininosuccinate synthase, EC 6.3.4.5
   L-Citrulline + L-Aspartate + ATP => Diphosphate + N(omega)-(L-Arginino)succinate + H+ + AMP  (cytosol)

4. argininosuccinate lyase, EC 4.3.2.1
   N(omega)-(L-Arginino)succinate <=> Fumarate + L-Arginine  (cytosol)

5. arginine decarboxylase, EC 4.1.1.19
   H+ + L-Arginine => Agmatine + CO2  (cytosol)

6. agmatinase, EC 3.5.3.11
   Agmatine + H2O => Urea + Putrescine  (cytosol)

7. spermidine synthase, EC 2.5.1.16
   S-Adenosylmethioninamine + Putrescine => H+ + Spermidine + 5-Methylthioadenosine  (cytosol)

8. L Arginine pyruvate transaminase, EC 2.6.1.84
   Pyruvate + L-Arginine <=> 2-Oxoarginine + L-Alanine  (cytosol)

9. Oxoarginine decarboxylase, EC 4.1.1.75
   2-Oxoarginine + H+ => CO2 + 4-Guanidinobutanal  (cytosol)

10. 4 Guanidinobutanoate, EC 1.2.1.54
   H2O + NAD+ + 4-Guanidinobutanal => 2 H+ + M 4 Guanidinobutanoate - + NADH  (cytosol)

11. 4-Guanidinobutanoate amidinohydrolase, EC 3.5.3.7
   H2O + M 4 Guanidinobutanoate - => 4-Aminobutanoate + Urea  (cytosol)

12. 4-aminobutyrate transaminase, EC 2.6.1.19
   4-Aminobutanoate + 2-Oxoglutarate <=> L-Glutamate + Succinic semialdehyde  (cytosol)

13. N-acetylglutamate synthase, EC 2.3.1.1
   Acetyl-CoA + L-Glutamate => H+ + N-Acetyl-L-glutamate + CoA  (cytosol)

14. acetylglutamate kinase, EC 2.7.2.8
   ATP + N-Acetyl-L-glutamate => ADP + N-Acetyl-L-glutamyl 5-phosphate  (cytosol)

15. N-acetyl-g-glutamyl-phosphate reductase, EC 1.2.1.38
   Phosphate + N-Acetyl-L-glutamate 5-semialdehyde + NADP+ <=> NADPH + H+ + N-Acetyl-L-glutamyl 5-phosphate  (cytosol)

16. acetylornithine transaminase, EC 2.6.1.11
   N2-Acetyl-L-ornithine + 2-Oxoglutarate <=> L-Glutamate + N-Acetyl-L-glutamate 5-semialdehyde  (cytosol)

17. glutamate 5-kinase, EC 2.7.2.11
   L-Glutamate + ATP => L-Glutamate 5-phosphate + ADP  (cytosol)

18. glutamate-5-semialdehyde dehydrogenase, EC 1.2.1.41
   NADPH + H+ + L-Glutamate 5-phosphate => Phosphate + L-Glutamate 5-semialdehyde + NADP+  (cytosol)

19. L-glutamate 5-semialdehyde dehydratase (spontaneous)
   L-Glutamate 5-semialdehyde <=> H2O + 1-Pyrroline-5-carboxylate + H+  (cytosol)

20. 1-pyrroline-5-carboxylate dehydrogenase, EC 1.2.1.88, 1.5.1.12
   2 H2O + 1-Pyrroline-5-carboxylate + NAD+ => L-Glutamate + H+ + NADH  (cytosol)

21. 2-keto-4-methylthiobutyrate transamination, EC 2.6.1.5, 2.6.1.57
   L-Glutamate + 2-keto-4-methylthiobutyrate => 2-Oxoglutarate + L-Methionine  (cytosol)

22. Succinylornithine transaminase, EC 2.6.1.81
   2-Oxoglutarate + N2-Succinyl-L-ornithine => L-Glutamate + N2-Succinyl-L-glutamate 5-semialdehyde  (cytosol)

23. Succinylglutamic semialdehyde dehydrogenase, EC 1.2.1.71
   H2O + NAD+ + N2-Succinyl-L-glutamate 5-semialdehyde => 2 H+ + N2-Succinyl-L-glutamate + NADH  (cytosol)

24. Succinylglutamate desuccinylase, EC 3.5.1.96
   H2O + N2-Succinyl-L-glutamate => L-Glutamate + Succinate  (cytosol)

25. succinate-semialdehyde dehydrogenase (NADP), EC 1.2.1.16, 1.2.1.79
   H2O + Succinic semialdehyde + NADP+ <=> NADPH + 2 H+ + Succinate  (cytosol)

26. pyrroline-5-carboxylate reductase, EC 1.5.1.2
   NADPH + 2 H+ + 1-Pyrroline-5-carboxylate => L-Proline + NADP+  (cytosol)

27. Proline dehydrogenase, EC 1.5.-.-, 1.5.99.8
   L-Proline + FAD => 1-Pyrroline-5-carboxylate + H+ + FADH2  (cytosol)

28. Arginine succinyltransferase, EC 2.3.1.109
   L-Arginine + Succinyl-CoA => N2-Succinyl-L-arginine + H+ + CoA  (cytosol)

29. Succinylarginine dihydrolase, EC 3.5.3.23
   2 H2O + N2-Succinyl-L-arginine + 2 H+ => CO2 + N2-Succinyl-L-ornithine + 2 Ammonium  (cytosol)

30. ornithine cyclodeaminase, EC 4.3.1.12
   Ornithine => L-Proline + Ammonium  (cytosol)

31. Ornithine Decarboxylase, EC 4.1.1.17
   H+ + Ornithine => CO2 + Putrescine  (cytosol)

32. carbamoyl-phosphate synthase (glutamine-hydrolysing), EC 6.3.5.5
   H2O + 2 ATP + L-Glutamine + Bicarbonate => L-Glutamate + Carbamoyl phosphate + 2 H+ + 2 ADP + Phosphate  (cytosol)

Subsystem: Arginine and proline metabolism